One subsystem of 1624.0 (lanl/friendlyNets), a genome-scale metabolic model of Ligilactobacillus salivarius: 3 reactions and 2 genes.
The model file names no subsystems; reactions are grouped by the subsystem or pathway that their identifiers have in BiGG, VMH, KEGG or MetaCyc, so a group may be only a fragment of its pathway.

reaction | equation | compartment | EC | gene rule | PMID
Pyruvate:carbon-dioxide ligase (ADP-forming) | ATP + Pyruvate + H2CO3 -> ADP + Phosphate + Oxaloacetate + H+ | cytosol | 6.4.1.1 | WP_003700028.1 | -
(S)-malate hydro-lyase (fumarate-forming) | L-Malate <-> H2O + Fumarate | cytosol | 4.2.1.2 | WP_004563782.1 | -
Succinate:CoA ligase (ADP-forming) | ATP + CoA + Succinate -> ADP + Phosphate + Succinyl-CoA | cytosol | 6.2.1.5 | - | -

Genes: WP_003700028.1, WP_004563782.1

Subsystem: Citrate cycle (TCA cycle)